HMR2 (ImNotaGit/MTA): N-glycan metabolism
Organism: Homo sapiens
82 reactions and 70 genes.

reaction | equation | compartment | EC | gene rule | PMID
HMR_1532: (2E, 6E)-Farnesyl Diphosphate Synthase | PPi + trans,trans,cis-geranyl-geranyl-pp ⇌ dimethylallyl-PP + farnesyl-PP | cytosol | 2.5.1.10 | GGPS1 or FDPS | -
HMR_7254 | isopentenyl-pPP + 17.6 trans,trans,cis-geranyl-geranyl-pp → 0.1 dehydrodolichol-diphosphate + 17.6 PPi | cytosol | 2.5.1.87 | DHDDS | -
HMR_7255: HMR 7255 | dehydrodolichol-diphosphate → dolichyl-diphosphate | cytosol | - | - | -
HMR_7256: Dolichyl-Diphosphate Phosphohydrolase | dolichyl-diphosphate + H2O → dolichyl-phosphate + Pi | cytosol | 3.6.1.43 | DOLPP1 | -
HMR_7264 | dolichyl-phosphate + UDP-N-acetylglucosamine → N-acetyl-D-glucosaminyldiphosphodolichol + UMP | cytosol | 2.7.8.15 | DPAGT1 | -
HMR_7265 | N-acetyl-D-glucosaminyldiphosphodolichol + UDP-N-acetylglucosamine → N,N-chitobiosyldiphosphodolichol + UDP | cytosol | 2.4.1.141 | ALG13 or ALG14 | -
HMR_7266 | GDP-mannose + N,N-chitobiosyldiphosphodolichol → beta-D-mannosyldiacetylchitobiosyldiphosphodolichol + GDP | cytosol | 2.4.1.142 | ALG1 | -
HMR_7267 | beta-D-mannosyldiacetylchitobiosyldiphosphodolichol + GDP-mannose → alpha-D-mannosyl-beta-D-mannosyl-diacetylchitobiosyldiphosphodolichol + GDP | cytosol | 2.4.1.132 | ALG2 | -
HMR_7268 | alpha-D-mannosyl-beta-D-mannosyl-diacetylchitobiosyldiphosphodolichol + GDP-mannose → G00005 + GDP | cytosol | 2.4.1.257 | ALG2 | -
HMR_7269 | G00005 + GDP-mannose → G10526 + GDP | cytosol | 2.4.1.131 | ALG11 | -
HMR_7270 | G10526 + GDP-mannose → G00006 + GDP | cytosol | 2.4.1.131 | ALG11 | -
HMR_7271 | dolichyl-phosphate + GDP-mannose → dolichyl-phosphate-D-mannose + GDP | cytosol | 2.4.1.83 | DPM1 or DPM2 or DPM3 | -
HMR_7258 | dehydrodolichol-diphosphate + H2O → dehydrodolichol-phosphate + Pi | cytosol | - | - | -
HMR_7259 | dehydrodolichol-phosphate + H2O → dehydrodolichol + Pi | cytosol | - | - | -
HMR_7260 | dehydrodolichol + H+ + NADPH → dolichol + NADP+ | cytosol | - | - | -
HMR_7263 | CTP + dolichol → CDP + dolichyl-phosphate | cytosol | 2.7.1.108 | DOLK | -
HMR_7274 | dolichyl-phosphate-D-mannose + G00006 → dolichyl-phosphate + G10595 | endoplasmic reticulum | 2.4.1.258 | ALG3 | -
HMR_7261 | dolichyl-phosphate + H2O → dolichol + Pi | endoplasmic reticulum | 2.4.1.256 | ALG10 | -
HMR_7278: UDPglucose:Dolichyl-Phosphate Beta-D-Glucosyltransferase | dolichyl-phosphate + UDP-glucose → dolichyl-D-glucosyl-phosphate + UDP | endoplasmic reticulum | 2.4.1.117 | ALG5 | -
HMR_7279 | dolichyl-D-glucosyl-phosphate + G00007 → dolichyl-phosphate + G10598 | endoplasmic reticulum | 2.4.1.267 | ALG6 | -
HMR_7280 | dolichyl-D-glucosyl-phosphate + G10598 → dolichyl-phosphate + G10599 | endoplasmic reticulum | 2.4.1.265 | ALG8 | -
HMR_7281 | dolichyl-D-glucosyl-phosphate + G10599 → (Glc)3 (GlcNAc)2 (Man)9 (PP-Dol)1 + dolichyl-phosphate | endoplasmic reticulum | 2.4.1.256 | ALG10 or ALG10B | -
HMR_7285 | (Glc)3 (GlcNAc)2 (Man)9 (PP-Dol)1 + [protein]-L-asparagine → (alpha-D-Glucosyl)3-(alpha-D-mannosyl)8-beta-D-mannosyl-diacetylchitobiosyl-L-asparagine (protein) + dolichyl-diphosphate | endoplasmic reticulum | 2.4.99.18 | TUSC3 or RPN2 or DAD1 or STT3A or STT3B or RPN1 or DDOST | -
HMR_7286 | (alpha-D-Glucosyl)3-(alpha-D-mannosyl)8-beta-D-mannosyl-diacetylchitobiosyl-L-asparagine (protein) + H2O → (alpha-D-Glucosyl)2-(alpha-D-mannosyl)8-beta-D-mannosyl-diacetylchitobiosyl-L-asparagine (protein) + glucose | endoplasmic reticulum | 3.2.1.106 | MOGS | -
HMR_7287 | (alpha-D-Glucosyl)2-(alpha-D-mannosyl)8-beta-D-mannosyl-diacetylchitobiosyl-L-asparagine (protein) + H2O → (alpha-D-Glucosyl)-(alpha-D-mannosyl)8-beta-D-mannosyl-diacetylchitobiosyl-L-asparagine (protein) + glucose | endoplasmic reticulum | 3.2.1.84 | GANAB | -
HMR_7288 | (alpha-D-Glucosyl)-(alpha-D-mannosyl)8-beta-D-mannosyl-diacetylchitobiosyl-L-asparagine (protein) + H2O → glucosyl-(alpha-D-mannosyl)7-beta-D-mannosyl-diacetylchitobiosyl-L-asparagine, isoform C (protein) + mannose | endoplasmic reticulum | - | - | -
HMR_7291 | glucosyl-(alpha-D-mannosyl)7-beta-D-mannosyl-diacetylchitobiosyl-L-asparagine, isoform C (protein) + H2O → glucosyl-(alpha-D-mannosyl)6-beta-D-mannosyl-diacetylchitobiosyl-L-asparagine (protein) + mannose | endoplasmic reticulum | 3.2.1.113 | MAN1A1 or MAN1C1 or MAN1B1 or MAN1A2 | -
HMR_7289 | (alpha-D-Glucosyl)-(alpha-D-mannosyl)8-beta-D-mannosyl-diacetylchitobiosyl-L-asparagine (protein) + H2O → glucosyl-(alpha-D-mannosyl)7-beta-D-mannosyl-diacetylchitobiosyl-L-asparagine, isoform B (protein) + mannose | endoplasmic reticulum | 3.2.1.113 | MAN1A1 or MAN1C1 or MAN1B1 or MAN1A2 | -
HMR_7292 | glucosyl-(alpha-D-mannosyl)7-beta-D-mannosyl-diacetylchitobiosyl-L-asparagine, isoform B (protein) + H2O → glucosyl-(alpha-D-mannosyl)6-beta-D-mannosyl-diacetylchitobiosyl-L-asparagine (protein) + mannose | endoplasmic reticulum | - | - | -
HMR_7290 | (alpha-D-Glucosyl)-(alpha-D-mannosyl)8-beta-D-mannosyl-diacetylchitobiosyl-L-asparagine (protein) + H2O → (alpha-D-mannosyl)8-beta-D-mannosyl-diacetylchitobiosyl-L-asparagine (protein) + glucose | endoplasmic reticulum | - | - | -
HMR_7293 | (alpha-D-mannosyl)8-beta-D-mannosyl-diacetylchitobiosyl-L-asparagine (protein) + H2O → (alpha-D-mannosyl)7-beta-D-mannosyl-diacetylchitobiosyl-L-asparagine, isoform B (protein) + mannose | endoplasmic reticulum | 3.2.1.113 | MAN1A1 or MAN1C1 or MAN1B1 or MAN1A2 | -
HMR_8691 | dolichyl-diphosphate + H2O → dolichyl-phosphate + Pi | endoplasmic reticulum | - | DOLPP1 | -
HMR_8692 | dolichyl-D-glucosyl-phosphate + H2O → dolichyl-phosphate + glucose | endoplasmic reticulum | - | - | -
HMR_7275 | dolichyl-phosphate-D-mannose + G10595 → dolichyl-phosphate + G10596 | endoplasmic reticulum | 2.4.1.259 | ALG9 | -
HMR_7276 | dolichyl-phosphate-D-mannose + G10596 → dolichyl-phosphate + G10597 | endoplasmic reticulum | 2.4.1.260 | ALG12 | -
HMR_7277 | dolichyl-phosphate-D-mannose + G10597 → dolichyl-phosphate + G00007 | endoplasmic reticulum | 2.4.1.261 | ALG9 | -
HMR_7301 | (alpha-D-Glucosyl)3-(alpha-D-mannosyl)8-beta-D-mannosyl-diacetylchitobiosyl-L-asparagine (protein) + 4 H2O → (alpha-D-mannosyl)7-beta-D-mannosyl-diacetylchitobiosyl-L-asparagine, isoform A (protein) + 3 glucose + mannose | Golgi apparatus | - | - | -
HMR_7310 | (alpha-D-mannosyl)7-beta-D-mannosyl-diacetylchitobiosyl-L-asparagine, isoform A (protein) + H2O → (alpha-D-mannosyl)6-beta-D-mannosyl-diacetylchitobiosyl-L-asparagine (protein) (A) + mannose | Golgi apparatus | 3.2.1.113 | MAN1A1 or MAN1C1 or MAN1B1 or MAN1A2 | -
HMR_7315 | (alpha-D-mannosyl)6-beta-D-mannosyl-diacetylchitobiosyl-L-asparagine (protein) (A) + H2O → (alpha-D-mannosyl)5-beta-D-mannosyl-diacetylchitobiosyl-L-asparagine (protein) (C) + mannose | Golgi apparatus | 3.2.1.113 | MAN1A1 or MAN1C1 or MAN1B1 or MAN1A2 | -
HMR_7320 | (alpha-D-mannosyl)5-beta-D-mannosyl-diacetylchitobiosyl-L-asparagine (protein) (C) + H2O → (alpha-D-mannosyl)4-beta-D-mannosyl-diacetylchitobiosyl-L-asparagine (protein) + mannose | Golgi apparatus | 3.2.1.113 | MAN1A1 or MAN1C1 or MAN1B1 or MAN1A2 | -
HMR_7323 | (alpha-D-mannosyl)4-beta-D-mannosyl-diacetylchitobiosyl-L-asparagine (protein) + UDP-N-acetylglucosamine → nm4masn + UDP | Golgi apparatus | 2.4.1.101 | MGAT1 | -
HMR_7324 | 2 H2O + nm4masn → 2 mannose + nm2masn | Golgi apparatus | 3.2.1.114 | MAN2A1 or MAN2A2 | -
HMR_7325 | nm2masn + UDP-N-acetylglucosamine → n2m2masn + UDP | Golgi apparatus | 2.4.1.143 | MGAT2 | -
HMR_7326 | n2m2masn + UDP-N-acetylglucosamine → n2m2nmasn + UDP | Golgi apparatus | 2.4.1.144 | MGAT3 | -
HMR_7327 | n2m2masn + UDP-N-acetylglucosamine → G00020 + UDP | Golgi apparatus | 2.4.1.145 | MGAT4A or MGAT4B or MGAT4C | -
HMR_7328: HMR 7328 | G00020 + UDP-N-acetylglucosamine → G00021 + UDP | Golgi apparatus | 2.4.1.155 | MGAT5 | -
HMR_7329: Alpha-1, 6-Mannosyl-Glycoprotein 4-Beta-N-Acetylglucosaminyltransferase | G00021 + UDP-N-acetylglucosamine → G00022 + UDP | Golgi apparatus | 2.4.1.201 | MGAT4C | -
HMR_7332 | GDP-L-fucose + n2m2masn → fn2m2masn + GDP | Golgi apparatus | 2.4.1.68 | FUT8 | -
HMR_7333 | fn2m2masn + 2 UDP-galactose → l2fn2m2masn + 2 UDP | Golgi apparatus | 2.4.1.38 | B4GALT1 or B4GALT2 or B4GALT5 or B4GALT3 | -
HMR_7334 | 2 CMP-N-acetylneuraminate + l2fn2m2masn → 2 CMP + PA6 | Golgi apparatus | 2.4.99.1 | ST6GAL1 or ST6GAL2 | -
HMR_8693 | n2m2masn + UDP-N-acetylglucosamine → n3m2masn + UDP | Golgi apparatus | 2.4.1.145 | MGAT4A or MGAT4B or MGAT4C | -
HMR_8694 | n3m2masn + UDP-N-acetylglucosamine → n4m2masn + UDP | Golgi apparatus | 2.4.1.155 | MGAT5 | -
HMR_8695 | n4m2masn + UDP-N-acetylglucosamine → n5m2masn + UDP | Golgi apparatus | - | - | -
HMR_7313 | (alpha-D-mannosyl)7-beta-D-mannosyl-diacetylchitobiosyl-L-asparagine, isoform A (protein) + H2O → (alpha-D-mannosyl)6-beta-D-mannosyl-diacetylchitobiosyl-L-asparagine (protein) (C) + mannose | Golgi apparatus | 3.2.1.113 | MAN1A1 or MAN1C1 or MAN1B1 or MAN1A2 | -
HMR_7319 | (alpha-D-mannosyl)6-beta-D-mannosyl-diacetylchitobiosyl-L-asparagine (protein) (C) + H2O → (alpha-D-mannosyl)5-beta-D-mannosyl-diacetylchitobiosyl-L-asparagine (protein) (C) + mannose | Golgi apparatus | 3.2.1.113 | MAN1A1 or MAN1C1 or MAN1B1 or MAN1A2 | -
HMR_7302 | (alpha-D-Glucosyl)2-(alpha-D-mannosyl)8-beta-D-mannosyl-diacetylchitobiosyl-L-asparagine (protein) + 3 H2O → (alpha-D-mannosyl)7-beta-D-mannosyl-diacetylchitobiosyl-L-asparagine, isoform A (protein) + 2 glucose + mannose | Golgi apparatus | - | - | -
HMR_7303 | (alpha-D-Glucosyl)-(alpha-D-mannosyl)8-beta-D-mannosyl-diacetylchitobiosyl-L-asparagine (protein) + 2 H2O → (alpha-D-mannosyl)7-beta-D-mannosyl-diacetylchitobiosyl-L-asparagine, isoform A (protein) + glucose + mannose | Golgi apparatus | - | - | -
HMR_7304 | glucosyl-(alpha-D-mannosyl)7-beta-D-mannosyl-diacetylchitobiosyl-L-asparagine, isoform C (protein) + 2 H2O → (alpha-D-mannosyl)6-beta-D-mannosyl-diacetylchitobiosyl-L-asparagine (protein) (C) + glucose + mannose | Golgi apparatus | - | - | -
HMR_7305 | glucosyl-(alpha-D-mannosyl)7-beta-D-mannosyl-diacetylchitobiosyl-L-asparagine, isoform B (protein) + 2 H2O → (alpha-D-mannosyl)6-beta-D-mannosyl-diacetylchitobiosyl-L-asparagine (protein) (B2) + glucose + mannose | Golgi apparatus | - | - | -
HMR_7317 | (alpha-D-mannosyl)6-beta-D-mannosyl-diacetylchitobiosyl-L-asparagine (protein) (B2) + H2O → (alpha-D-mannosyl)5-beta-D-mannosyl-diacetylchitobiosyl-L-asparagine (protein) (B1) + mannose | Golgi apparatus | 3.2.1.113 | MAN1A1 or MAN1C1 or MAN1B1 or MAN1A2 | -
HMR_7321 | (alpha-D-mannosyl)5-beta-D-mannosyl-diacetylchitobiosyl-L-asparagine (protein) (B1) + H2O → (alpha-D-mannosyl)4-beta-D-mannosyl-diacetylchitobiosyl-L-asparagine (protein) + mannose | Golgi apparatus | 3.2.1.113 | MAN1A1 or MAN1C1 or MAN1B1 or MAN1A2 | -
HMR_7318 | (alpha-D-mannosyl)6-beta-D-mannosyl-diacetylchitobiosyl-L-asparagine (protein) (B2) + H2O → (alpha-D-mannosyl)5-beta-D-mannosyl-diacetylchitobiosyl-L-asparagine (protein) (B2) + mannose | Golgi apparatus | 3.2.1.113 | MAN1A1 or MAN1C1 or MAN1B1 or MAN1A2 | -
HMR_7322 | (alpha-D-mannosyl)5-beta-D-mannosyl-diacetylchitobiosyl-L-asparagine (protein) (B2) + H2O → (alpha-D-mannosyl)4-beta-D-mannosyl-diacetylchitobiosyl-L-asparagine (protein) + mannose | Golgi apparatus | 3.2.1.113 | MAN1A1 or MAN1C1 or MAN1B1 or MAN1A2 | -
HMR_7306 | glucosyl-(alpha-D-mannosyl)6-beta-D-mannosyl-diacetylchitobiosyl-L-asparagine (protein) + 2 H2O → (alpha-D-mannosyl)5-beta-D-mannosyl-diacetylchitobiosyl-L-asparagine (protein) (B1) + glucose + mannose | Golgi apparatus | - | - | -
HMR_7308 | (alpha-D-mannosyl)8-beta-D-mannosyl-diacetylchitobiosyl-L-asparagine (protein) + H2O → (alpha-D-mannosyl)7-beta-D-mannosyl-diacetylchitobiosyl-L-asparagine, isoform A (protein) + mannose | Golgi apparatus | 3.2.1.113 | MAN1A1 or MAN1C1 or MAN1B1 or MAN1A2 | -
HMR_7309 | (alpha-D-mannosyl)8-beta-D-mannosyl-diacetylchitobiosyl-L-asparagine (protein) + H2O → (alpha-D-mannosyl)7-beta-D-mannosyl-diacetylchitobiosyl-L-asparagine, isoform C (protein) + mannose | Golgi apparatus | 3.2.1.113 | MAN1A1 or MAN1C1 or MAN1B1 or MAN1A2 | -
HMR_7314 | (alpha-D-mannosyl)7-beta-D-mannosyl-diacetylchitobiosyl-L-asparagine, isoform C (protein) + H2O → (alpha-D-mannosyl)6-beta-D-mannosyl-diacetylchitobiosyl-L-asparagine (protein) (C) + mannose | Golgi apparatus | 3.2.1.113 | MAN1A1 or MAN1C1 or MAN1B1 or MAN1A2 | -
HMR_7311 | (alpha-D-mannosyl)7-beta-D-mannosyl-diacetylchitobiosyl-L-asparagine, isoform B (protein) + H2O → (alpha-D-mannosyl)6-beta-D-mannosyl-diacetylchitobiosyl-L-asparagine (protein) (B1) + mannose | Golgi apparatus | 3.2.1.113 | MAN1A1 or MAN1C1 or MAN1B1 or MAN1A2 | -
HMR_7316 | (alpha-D-mannosyl)6-beta-D-mannosyl-diacetylchitobiosyl-L-asparagine (protein) (B1) + H2O → (alpha-D-mannosyl)5-beta-D-mannosyl-diacetylchitobiosyl-L-asparagine (protein) (B1) + mannose | Golgi apparatus | 3.2.1.113 | MAN1A1 or MAN1C1 or MAN1B1 or MAN1A2 | -
HMR_7312 | (alpha-D-mannosyl)7-beta-D-mannosyl-diacetylchitobiosyl-L-asparagine, isoform B (protein) + H2O → (alpha-D-mannosyl)6-beta-D-mannosyl-diacetylchitobiosyl-L-asparagine (protein) (B2) + mannose | Golgi apparatus | 3.2.1.113 | MAN1A1 or MAN1C1 or MAN1B1 or MAN1A2 | -
HMR_7580 | H2O + PA6 → 6-deoxy-L-galactose + de-Fuc form of PA6 | extracellular | 3.2.1.51 | FUCA2 or FUCA1 | -
HMR_7582 | H2O + PA6 → 6-deoxy-L-galactose + de-Fuc form of PA6 | lysosome | 3.2.1.51 | FUCA2 or FUCA1 | -
HMR_7574 | de-Fuc form of PA6 + H2O → [protein]-L-asparagine + de-Fuc form of PA6 (wo peptide linkage) | lysosome | 3.5.1.26 | AGA | -
HMR_7575 | de-Fuc form of PA6 (wo peptide linkage) + H2O → de-Fuc, GlcNAc removed PA6 (wo peptide linkage) + N-acetylglucosamine | lysosome | 3.2.1.96 | ENGASE | -
HMR_7576 | de-Fuc, GlcNAc removed PA6 (wo peptide linkage) + 2 H2O → l2n2m2mn + 2 N-acetylneuraminate | lysosome | 3.4.16.5, 3.2.1.18, 3.2.1.23 | CTSA or NEU2 or NEU3 or GLB1 or NEU4 or NEU1 or ENSG00000234846 | -
HMR_7577 | 2 H2O + l2n2m2mn → 2 galactose + n2m2mn | lysosome | 3.1.6.4, 3.2.1.18, 3.2.1.23, 3.4.16.5 | CTSA or GALNS or GLB1 or NEU1 | -
HMR_7578 | 2 H2O + n2m2mn → (alpha-D-mannosyl)2-beta-D-mannosyl-N-acetylglucosamine + 2 N-acetylglucosamine | lysosome | 3.2.1.52 | HEXB or HEXD or HEXA | -
HMR_7428 | (alpha-D-mannosyl)2-beta-D-mannosyl-N-acetylglucosamine + 2 H2O → beta-1,4-mannose-N-acetylglucosamine + 2 mannose | lysosome | 3.2.1.24 | MAN2B2 or MAN2B1 or MAN2C1 | -
HMR_7429 | beta-1,4-mannose-N-acetylglucosamine + H2O → mannose + N-acetylglucosamine | lysosome | 3.2.1.25 | MANBA | -
HMR_7585 | H2O + n2m2nmasn → [protein]-L-asparagine + n2m2nm | lysosome | 3.5.1.26 | AGA | -
HMR_7586 | H2O + n2m2nm → n2m2nmn + N-acetylglucosamine | lysosome | - | ENGASE | -
HMR_7587 | 3 H2O + n2m2nmn → (alpha-D-mannosyl)2-beta-D-mannosyl-N-acetylglucosamine + 3 N-acetylglucosamine | lysosome | 3.2.1.52 | HEXB or HEXD or HEXA | -